Path2Models BMID000000141445: Amino sugar and nucleotide sugar metabolism
Organism: Rhodobacter sphaeroides (strain ATCC 17029 / ATH 2.4.9)
33 reactions and 47 genes.
The model assigns no subsystems; reactions are grouped by the KEGG pathway of their KEGG reaction, so a group may be only a fragment of its pathway. Arrows are two-way because the pipeline did not curate directions.

1. UDP-glucuronate 4-epimerase (MNXR5459_i), EC 5.1.3.6
   UDP-alpha-D-galacturonate <-> UDP-alpha-D-glucuronate(3-)  (intracellular)
   Genes: Rsph17029_4095
   KEGG R01385

2. UDP-glucose:NAD+ 6-oxidoreductase (MNXR24865_i), EC 1.1.1.22
   H2O + UDP-D-glucose(2-) + 2 NAD(+) <-> 3 H(+) + 2 NADH(2-) + UDP-alpha-D-glucuronate(3-)  (intracellular)
   Genes: Rsph17029_2306 or MetaCyc_GHC8_2343_MONOMER
   KEGG R00286

3. UDP-N-acetylmuramate:NADP+ oxidoreductase (MNXR56251_i), EC 1.1.1.158
   H(+) + NADH(2-) + UDP-N-acetyl-3-O-(1-carboxylatovinyl)-alpha-D-glucosamine <-> UDP-N-acetyl-alpha-D-muramate + NAD(+)  (intracellular)
   Genes: Rsph17029_0786
   KEGG R03191

4. UDP-N-acetylmuramate:NADP+ oxidoreductase (MNXR55988_i), EC 1.1.1.158
   H(+) + UDP-N-acetyl-3-O-(1-carboxylatovinyl)-alpha-D-glucosamine + NADPH <-> NADP(+) + UDP-N-acetyl-alpha-D-muramate  (intracellular)
   Genes: Rsph17029_0786 or MetaCyc_GHC8_802_MONOMER
   KEGG R03192

5. D-Mannitol:NAD+ 2-oxidoreductase (MNXR376_i), EC 2.7.1.59
   H(+) + N-acetyl-D-glucosamine 6-phosphate + ADP <-> N-acetyl-D-glucosamine + ATP  (intracellular)
   Genes: Rsph17029_0073
   KEGG R01201

6. chitobiose N-acetylglucosaminohydrolase (MNXR5635_i), EC 3.2.1.52
   N,N'-diacetylchitobiose + H2O <-> 2 N-acetyl-D-glucosamine  (intracellular)
   Genes: Rsph17029_1586 or MetaCyc_GHC8_1611_MONOMER
   KEGG R00022, R06141

7. N-Acetyl-D-glucosamine-6-phosphate amidohydrolase (MNXR542_i), EC 3.5.1.25
   H2O + N-acetyl-D-glucosamine 6-phosphate <-> acetate + 2-ammonio-2-deoxy-D-glucopyranose 6-phosphate(1-)  (intracellular)
   Genes: Rsph17029_2957 or MetaCyc_GHC8_3001_MONOMER
   KEGG R02059

8. L-glutamine:D-fructose-6-phosphate isomerase (deaminating) (MNXR37162_i), EC 2.6.1.16
   L-glutamine zwitterion + beta-D-fructofuranose 6-phosphate(2-) <-> 2-ammonio-2-deoxy-D-glucopyranose 6-phosphate(1-) + L-glutamate  (intracellular)
   Genes: Rsph17029_1164 or Rsph17029_3964 or MetaCyc_GHC8_1184_MONOMER
   KEGG R00768

9. D-Glucosamine 1-phosphate 1,6-phosphomutase (MNXR4183_i), EC 5.4.2.10, 5.4.2.2
   alpha-D-glucosamine 1-phosphate(1-) <-> 2-ammonio-2-deoxy-D-glucopyranose 6-phosphate(1-)  (intracellular)
   Genes: Rsph17029_0512 or MetaCyc_GHC8_523_MONOMER
   KEGG R02060

10. D-glucosamine-6-phosphate aminohydrolase (ketol isomerizing) (MNXR37125_i), EC 3.5.99.6
   H2O + 2-ammonio-2-deoxy-D-glucopyranose 6-phosphate(1-) <-> NH4(+) + beta-D-fructofuranose 6-phosphate(2-)  (intracellular)
   Genes: Rsph17029_3964 or Rsph17029_1164
   KEGG R00765

11. alpha-D-Glucose 6-phosphate ketol-isomerase (MNXR35757_i), EC 5.3.1.9
   beta-D-fructofuranose 6-phosphate(2-) <-> alpha-D-glucose 6-phosphate(2-)  (intracellular)
   Genes: Rsph17029_1394 or MetaCyc_GHC8_1415_MONOMER
   KEGG R02740

12. alpha-D-Glucose 1-phosphate 1,6-phosphomutase (MNXR34277_i), EC 5.4.2.10, 5.4.2.2, 5.4.2.5, 5.4.2.6, 5.4.2.8
   alpha-D-glucose 6-phosphate(2-) <-> alpha-D-glucose 1-phosphate(2-)  (intracellular)
   Genes: Rsph17029_1529 or MetaCyc_GHC8_2531_MONOMER or MetaCyc_GHC8_1553_MONOMER
   KEGG R00959

13. UTP:alpha-D-glucose-1-phosphate uridylyltransferase (MNXR37123_i), EC 2.7.7.9
   H(+) + diphosphate(3-) + UDP-D-glucose(2-) <-> H(+) + UTP (3-) + alpha-D-glucose 1-phosphate(2-)  (intracellular)
   Genes: Rsph17029_1224 or Rsph17029_2820 or MetaCyc_GHC8_2864_MONOMER or MetaCyc_GHC8_1244_MONOMER
   KEGG R00289

14. CTP:alpha-D-glucose-1-phosphate cytidylyltransferase (MNXR33817_i), EC 2.7.7.33
   H(+) + diphosphate(3-) + CDP-D-glucose(2-) <-> H(+) + CTP(3-) + alpha-D-glucose 1-phosphate(2-)  (intracellular)
   Genes: Rsph17029_0189 or MetaCyc_GHC8_196_MONOMER
   KEGG R00956

15. ATP:alpha-D-glucose-1-phosphate adenylyltransferase (MNXR33815_i), EC 2.7.7.27
   H(+) + ATP + alpha-D-glucose 1-phosphate(2-) <-> diphosphate(3-) + ADP-D-glucose  (intracellular)
   Genes: Rsph17029_0903 or Rsph17029_1532 or MetaCyc_GHC8_1556_MONOMER
   KEGG R00948

16. GTP:alpha-D-mannose-1-phosphate guanylyltransferase (MNXR3412_i), EC 2.7.7.13
   H(+) + GTP + alpha-D-mannose 1-phosphate(2-) <-> diphosphate(3-) + GDP-alpha-D-mannose  (intracellular)
   Genes: Rsph17029_2491 or MetaCyc_GHC8_2530_MONOMER
   KEGG R00885

17. GDP:D-mannose-1-phosphate guanylyltransferase (MNXR55693_i), EC 2.7.7.22
   H(+) + GDP-alpha-D-mannose + phosphate <-> H(+) + GDP(2-) + alpha-D-mannose 1-phosphate(2-)  (intracellular)
   Genes: Rsph17029_2491 or MetaCyc_GHC8_2530_MONOMER
   KEGG R00883

18. D-mannose 6-phosphate 1,6-phosphomutase (MNXR4351_i), EC 5.4.2.8
   alpha-D-mannose 1-phosphate(2-) <-> D-mannopyranose 6-phosphate(2-)  (intracellular)
   Genes: Rsph17029_2492 or MetaCyc_GHC8_2531_MONOMER
   KEGG R01818

19. Protein-N(pai)-phosphohistidine:sugar N(pai)-phosphotransferase (MNXR15097_i), EC 2.7.1.69
   2 H(+) + D-mannopyranose 6-phosphate(2-) + Protein histidine <-> D-mannopyranose + Protein N(pi)-phospho-L-histidine  (intracellular)
   Genes: Rsph17029_0318
   KEGG R02630

20. ATP:D-mannose 6-phosphotransferase (MNXR2949_i), EC 2.7.1.1, 2.7.1.7
   H(+) + D-mannopyranose 6-phosphate(2-) + ADP <-> D-mannopyranose + ATP  (intracellular)
   Genes: Rsph17029_0318
   KEGG R01326

21. D-mannose-6-phosphate aldose-ketose-isomerase (MNXR35641_i), EC 5.3.1.8
   beta-D-fructofuranose 6-phosphate(2-) <-> D-mannopyranose 6-phosphate(2-)  (intracellular)
   Genes: Rsph17029_2491 or MetaCyc_GHC8_2530_MONOMER
   KEGG R00772, R01819

22. UTP:N-acetyl-alpha-D-glucosamine-1-phosphate uridylyltransferase (MNXR5200_i), EC 2.7.7.23
   H(+) + diphosphate(3-) + UDP-N-acetyl-alpha-D-glucosamine(2-) <-> H(+) + UTP (3-) + N-acetyl-alpha-D-glucosamine 1-phosphate(2-)  (intracellular)
   Genes: Rsph17029_1165 or MetaCyc_GHC8_1185_MONOMER
   KEGG R00416

23. Acetyl-CoA:D-glucosamine-1-phosphate N-acetyltransferase (MNXR2417_i), EC 2.3.1.157
   H(+) + CoA + N-acetyl-alpha-D-glucosamine 1-phosphate(2-) <-> acetyl-CoA(4-) + alpha-D-glucosamine 1-phosphate(1-)  (intracellular)
   Genes: Rsph17029_1165 or MetaCyc_GHC8_1185_MONOMER
   KEGG R05332

24. acetyl-CoA:D-glucosamine-6-phosphate N-acetyltransferase (MNXR375_i), EC 2.3.1.4
   H(+) + CoA + N-acetyl-D-glucosamine 6-phosphate <-> acetyl-CoA(4-) + 2-ammonio-2-deoxy-D-glucopyranose 6-phosphate(1-)  (intracellular)
   Genes: Rsph17029_2957
   KEGG R02058

25. UDP-glucose:alpha-D-galactose-1-phosphate uridylyltransferase (MNXR56013_i), EC 2.7.7.12
   alpha-D-galactose 1-phosphate(2-) + UDP-D-glucose(2-) <-> alpha-D-glucose 1-phosphate(2-) + UDP-alpha-D-galactose  (intracellular)
   KEGG R00955

26. UDP-glucose 4-epimerase (MNXR55998_i), EC 5.1.3.2
   UDP-D-glucose(2-) <-> UDP-alpha-D-galactose  (intracellular)
   Genes: Rsph17029_1793 or Rsph17029_2172 or Rsph17029_2305 or MetaCyc_GHC8_1823_MONOMER or MetaCyc_GHC8_2342_MONOMER
   KEGG R00291

27. ATP:alpha-D-glucose 6-phosphotransferase (MNXR14890_i), EC 2.7.1.1, 2.7.1.2
   H(+) + alpha-D-glucose 6-phosphate(2-) + ADP <-> ATP + alpha-D-glucose  (intracellular)
   Genes: Rsph17029_1521
   KEGG R01786

28. Polyphosphate:D-glucose 6-phosphotransferase (MNXR14977_i), EC 2.7.1.63
   an oligophosphate + alpha-D-glucose <-> an oligophosphate + alpha-D-glucose 6-phosphate(2-)  (intracellular)
   Genes: Rsph17029_1521
   KEGG R02189

29. ATP:D-fructose 6-phosphotransferase (MNXR35952_i), EC 2.7.1.1, 2.7.1.4
   H(+) + ADP + beta-D-fructofuranose 6-phosphate(2-) <-> beta-D-fructofuranose + ATP  (intracellular)
   Genes: Rsph17029_0931
   KEGG R00760, R00867

30. UDP-6-sulfo-6-deoxyglucose sulfohydrolase (MNXR56706_i), EC 3.13.1.1
   H2O + UDP-alpha-D-6-sulfoquinovose <-> UDP-D-glucose(2-) + HSO(3)(-)  (intracellular)
   Genes: Rsph17029_1227
   KEGG R05775

31. Phosphoenolpyruvate:UDP-N-acetyl-D-glucosamine 1-carboxyvinyl-transferase (MNXR55980_i), EC 2.5.1.7
   UDP-N-acetyl-alpha-D-glucosamine(2-) + phosphoenolpyruvate <-> UDP-N-acetyl-3-O-(1-carboxylatovinyl)-alpha-D-glucosamine + phosphate  (intracellular)
   Genes: Rsph17029_2286 or MetaCyc_GHC8_2322_MONOMER
   KEGG R00660

32. CDP-3,6-dideoxy-D-glucose 2-epimerase (MNXR26473_i), EC 5.1.3.10
   CDP-3,6-dideoxy-D-mannose(2-) <-> CDP-3,6-dideoxy-D-glucose(2-)  (intracellular)
   Genes: Rsph17029_2171 or Rsph17029_3699
   KEGG R04266

33. N-acetylmuramate 6-phosphate hydro-lyase (N-acetyl-D-glucosamine 6-phosphate forming) (MNXR393_i), EC 4.2.1.126
   (R)-lactate + N-acetyl-D-glucosamine 6-phosphate <-> N-acetyl-beta-muramate 6-phosphate + H2O  (intracellular)
   KEGG R08555

Genes: Rsph17029_1394, MetaCyc_GHC8_1415_MONOMER, Rsph17029_1529, MetaCyc_GHC8_2531_MONOMER, MetaCyc_GHC8_1553_MONOMER, Rsph17029_1521, Rsph17029_1224, Rsph17029_2820, MetaCyc_GHC8_2864_MONOMER, MetaCyc_GHC8_1244_MONOMER, Rsph17029_2306, MetaCyc_GHC8_2343_MONOMER, Rsph17029_0318, Rsph17029_0931, Rsph17029_2491, MetaCyc_GHC8_2530_MONOMER, Rsph17029_2492, Rsph17029_1793, Rsph17029_2172, Rsph17029_2305, MetaCyc_GHC8_1823_MONOMER, MetaCyc_GHC8_2342_MONOMER, Rsph17029_1164, Rsph17029_3964, MetaCyc_GHC8_1184_MONOMER, Rsph17029_0189, MetaCyc_GHC8_196_MONOMER, Rsph17029_4095, Rsph17029_0903, Rsph17029_1532, MetaCyc_GHC8_1556_MONOMER, Rsph17029_0073, Rsph17029_1165, MetaCyc_GHC8_1185_MONOMER, Rsph17029_2957, MetaCyc_GHC8_3001_MONOMER, Rsph17029_0512, MetaCyc_GHC8_523_MONOMER, Rsph17029_1227, Rsph17029_2286, MetaCyc_GHC8_2322_MONOMER, Rsph17029_0786, MetaCyc_GHC8_802_MONOMER, Rsph17029_2171, Rsph17029_3699, Rsph17029_1586, MetaCyc_GHC8_1611_MONOMER